Alternate Carbon Metabolism in an organism or community that the file does not name
Subsystem of SRR9274966.asm1 (Gibbons-Lab/2021_microbiome_course_data), a genome-scale metabolic model of an organism or community that the file does not name. It holds 108 reactions and 74 genes.
The model file names no subsystems; reactions are grouped by the subsystem or pathway that their identifiers have in BiGG, VMH, KEGG or MetaCyc, so a group may be only a fragment of its pathway.

reaction | equation | compartment | EC | gene rule | PMID
S-Propane-1,2-diol facilitated transport | (S)-Propane-1,2-diol [extracellular space] <-> (S)-Propane-1,2-diol [cytosol] | several | - | k141_64_89 | -
Lacaldehyde reductase (S-propane-1,2-diol forming) | H+ + L-Lactaldehyde + NADH <-> (S)-Propane-1,2-diol + NAD+ | cytosol | 1.1.1.77 | k141_14_25 or k141_28_146 or k141_54_194 | -
2-dehydro-3-deoxy-D-arabinonate Aldolase | 2-dehydro-3-deoxy-D-arabinonate <-> Glycolaldehyde + Pyruvate | cytosol | - | k141_45_38 | -
2-dehydro-D-gluconate reductase (NADH) | 2-Dehydro-D-gluconate + H+ + NADH -> D-Gluconate + NAD+ | cytosol | - | k141_70_92 | -
5-keto-D-gluconate 5-reductase | D-Gluconate + NAD+ <-> 5-Dehydro-D-gluconate + H+ + NADH | cytosol | - | k141_54_56 | -
5-dehydro-D-gluconate reductase | 5-Dehydro-D-gluconate + H+ + NADPH -> D-Gluconate + NADP+ | cytosol | 1.1.1.69 | k141_54_56 | -
Gluconokinase | ATP + D-Gluconate -> 6-Phospho-D-gluconate + ADP + H+ | cytosol | 2.7.1.12 | k141_16_72 or k141_37_26 | -
Phosphogluconate phosphatase | 6-Phospho-D-gluconate + H2O -> D-Gluconate + Phosphate | cytosol | - | k141_21_42 | -
L-idonate 5-dehydrogenase | 5-Dehydro-D-gluconate + H+ + NADH <-> L-Idonate + NAD+ | cytosol | 1.1.1.264, 1.1.1.366 | - | -
2-dehydro-D-gluconate reductase (NADPH) | 2-Dehydro-D-gluconate + H+ + NADPH -> D-Gluconate + NADP+ | cytosol | 1.1.1.215 | k141_70_92 | -
N-acetylmuramate 6-phosphate hydrolase | N-acetylmuramate 6-phosphate + H2O -> N-Acetyl-D-glucosamine 6-phosphate + D-Lactate | cytosol | 4.2.1.126 | - | -
N-acetylglucosamine-6-phosphate deacetylase | N-Acetyl-D-glucosamine 6-phosphate + H2O -> Acetate + D-Glucosamine 6-phosphate | cytosol | 3.5.1.25 | k141_40_105 | -
Glucosamine-6-phosphate deaminase | D-Glucosamine 6-phosphate + H2O -> D-Fructose 6-phosphate + Ammonium | cytosol | 3.5.99.6 | k141_40_106 | -
D-fructose 6-phosphate phosphatase | D-Fructose 6-phosphate + H2O -> D-Fructose + Phosphate | cytosol | - | k141_28_63 or k141_4_22 | -
Hexokinase (D-fructose:ATP) | ATP + D-Fructose -> ADP + D-Fructose 6-phosphate + H+ | cytosol | 2.7.1.1, 2.7.1.4 | k141_14_43 or k141_40_10 or k141_40_108 or k141_40_110 | -
Mannose-6-phosphate isomerase | D-Mannose 6-phosphate <-> D-Fructose 6-phosphate | cytosol | 5.3.1.8 | k141_4_20 or k141_64_69 | -
Sorbitol-6-phosphate dehydrogenase | NAD+ + D-Sorbitol 6-phosphate <-> D-Fructose 6-phosphate + H+ + NADH | cytosol | 1.1.1.140 | - | -
Xylose isomerase | D-Glucose <-> D-Fructose | cytosol | 5.3.1.5 | k141_14_56 | -
N-acetylmannosamine 6-phosphate epimerase | N-Acetyl-D-mannosamine 6-phosphate <-> N-Acetyl-D-glucosamine 6-phosphate | cytosol | 5.1.3.9 | - | -
N-Acetylneuraminate lyase | N-Acetylneuraminate -> N-Acetyl-D-mannosamine + Pyruvate | cytosol | 4.1.3.3 | k141_45_38 | -
N-acetyl-D-mannosamine kinase | N-Acetyl-D-mannosamine + ATP -> N-Acetyl-D-mannosamine 6-phosphate + ADP + H+ | cytosol | 2.7.1.60 | k141_14_41 or k141_14_62 | -
Adenosine hydrolase | Adenosine + H2O -> Adenine + D-Ribose | cytosol | 3.2.2.1, 3.2.2.7, 3.2.2.8 | k141_38_40 or k141_64_261 or k141_70_27 | -
Ribokinase | ATP + D-Ribose -> ADP + H+ + Alpha-D-Ribose 5-phosphate | cytosol | 2.7.1.15 | k141_38_42 or k141_40_10 | -
Phosphopentomutase | Alpha-D-Ribose 1-phosphate <-> Alpha-D-Ribose 5-phosphate | cytosol | 5.4.2.2, 5.4.2.7 | k141_34_18 or k141_45_44 | -
Ribose 5-phosphate phosphatase | H2O + Alpha-D-Ribose 5-phosphate -> Phosphate + D-Ribose | cytosol | - | k141_28_63 or k141_4_22 | -
Alcohol dehydrogenase (methanol) | Methanol + NAD+ <-> Formaldehyde + H+ + NADH | cytosol | 1.1.1.244 | k141_14_25 or k141_54_194 | -
Alcohol dehydrogenase (butanol) | Butanol + NAD+ <-> Butanal + H+ + NADH | cytosol | 1.1.1.- | k141_14_25 or k141_68_1 | -
Aldehyde dehydrogenase (butanal, NAD) | Butanal + H2O + NAD+ -> Butyrate (n-C4:0) + 2 H+ + NADH | cytosol | - | k141_28_146 | -
Aldehyde dehydrogenase (phenylacetaldehyde, NAD) | H2O + NAD+ + Phenylacetaldehyde <-> 2 H+ + NADH + Phenylacetic acid | cytosol | 1.2.1.39, 1.2.1.5 | k141_28_146 | -
L-arabinose isomerase | L-Arabinose <-> L-Ribulose | cytosol | 5.3.1.4, 5.3.1.5 | k141_37_24 | -
L-ribulokinase (L-ribulose) | ATP + L-Ribulose -> ADP + H+ + L-Ribulose 5-phosphate | cytosol | 2.7.1.16 | k141_37_26 or k141_40_159 | -
L-ribulose-phosphate 4-epimerase | L-Ribulose 5-phosphate <-> D-Xylulose 5-phosphate | cytosol | 5.1.3.4 | k141_37_25 or k141_54_119 | -
L-ascorbate 6-phosphate lactonase | L-ascorbate-6-phosphate + H2O -> 3-keto-L-gulonate-6-phosphate + H+ | cytosol | 3.1.1.- | - | -
3-keto-L-gulonate 6-phosphate decarboxylase | 3-keto-L-gulonate-6-phosphate + H+ -> CO2 + L-Xylulose 5-phosphate | cytosol | 4.1.1.85 | - | -
L-xylulose 5-phosphate 3-epimerase | L-Xylulose 5-phosphate -> L-Ribulose 5-phosphate | cytosol | 5.-.-.-, 5.1.3.22 | - | -
6-phospho-beta-glucosidase | 6-Phospho-beta-D-glucosyl-(1,4)-D-glucose + H2O -> D-Glucose 6-phosphate + D-Glucose | cytosol | - | - | -
Phosphoglucomutase | D-Glucose 1-phosphate <-> D-Glucose 6-phosphate | cytosol | 5.4.2.2, 5.4.2.5, 5.4.2.8 | k141_21_42 or k141_34_18 or k141_45_44 | -
3,5-cyclic-nucleotide phosphodiesterase | Cyclic diguanosine monophosphate + H2O -> 5-Phosphoguanylyl(3->5)guanosine + H+ | cytosol | - | k141_65_32 | -
Cytidine hydrolase | Cytidine + H2O -> Cytosine + D-Ribose | cytosol | 3.2.2.3, 3.2.2.8 | k141_38_40 | -
Diacetylchitobiose-6-phosphate hydrolase | Diacetylchitobiose-6-phosphate + H2O -> N-Acetyl-D-glucosamine 6-phosphate + N-Acetyl-D-glucosamine | cytosol | - | - | -
2,5-diketo-D-gluconate reductase | 2,5-diketo-D-gluconate + H+ + NADPH -> 2-Dehydro-L-gulonate + NADP+ | cytosol | - | k141_14_51 or k141_37_8 or k141_40_160 | -
2-dehydro-L-gulonate reductase (NADH) | 2-Dehydro-L-gulonate + H+ + NADH -> L-Idonate + NAD+ | cytosol | - | k141_70_92 | -
2-dehydro-L-gulonate reductase (NADPH) | 2-Dehydro-L-gulonate + H+ + NADPH -> L-Idonate + NADP+ | cytosol | - | k141_70_92 | -
2,5-diketo-D-gluconate reductase (NADH) | 2,5-diketo-D-gluconate + H+ + NADH -> 5-Dehydro-D-gluconate + NAD+ | cytosol | - | k141_70_92 | -
2,5-diketo-D-gluconate reductase (NADPH) | 2,5-diketo-D-gluconate + H+ + NADPH -> 5-Dehydro-D-gluconate + NADP+ | cytosol | 1.1.1.215 | k141_70_92 | -
Deoxyribokinase | ATP + Deoxyribose -> 2-Deoxy-D-ribose 5-phosphate + ADP + H+ | cytosol | 2.7.1.15 | k141_38_42 or k141_40_10 | -
Deoxyribose-phosphate aldolase | 2-Deoxy-D-ribose 5-phosphate -> Acetaldehyde + Glyceraldehyde 3-phosphate | cytosol | 4.1.2.4 | - | -
Aldehyde dehydrogenase (acetaldehyde, NAD) | Acetaldehyde + H2O + NAD+ -> Acetate + 2 H+ + NADH | cytosol | 1.2.1.3, 1.2.1.5 | k141_28_146 | -
Aldehyde dehydrogenase (acetaldehyde, NADP) | Acetaldehyde + H2O + NADP+ -> Acetate + 2 H+ + NADPH | cytosol | 1.2.1.-, 1.2.1.4, 1.2.1.5 | k141_28_146 | -
Glyceraldehyde-3-phosphate phosphatase | Glyceraldehyde 3-phosphate + H2O -> D-Glyceraldehyde + Phosphate | cytosol | - | k141_28_63 | -
Alcohol dehydrogenase (glycerol) | D-Glyceraldehyde + H+ + NADH <-> Glycerol + NAD+ | cytosol | 1.1.1.21, 1.1.1.72 | k141_14_25 or k141_28_111 or k141_54_194 or k141_68_1 | -
Glycerol kinase | ATP + Glycerol -> ADP + Glycerol 3-phosphate + H+ | cytosol | 2.7.1.30 | k141_40_159 | -
Glycerol-3-phosphate dehydrogenase (NADP) | Glycerol 3-phosphate + NADP+ <-> Dihydroxyacetone phosphate + H+ + NADPH | cytosol | 1.1.1.94 | k141_64_217 | -
Alkaline phosphatase | Dihydroxyacetone phosphate + H2O -> Dihydroxyacetone + Phosphate | cytosol | 3.1.3.1, 3.1.3.2 | k141_21_51 or k141_65_57 | -
Dihydroxyacetone phosphotransferase | Dihydroxyacetone + Phosphoenolpyruvate -> Dihydroxyacetone phosphate + Pyruvate | cytosol | 2.7.1.121 | k141_64_88 or (k141_64_87 and k141_64_88) | -
L-fuculose 1-phosphate aldolase | L-Fuculose 1-phosphate <-> Dihydroxyacetone phosphate + L-Lactaldehyde | cytosol | 4.1.2.17 | k141_37_25 | -
Lactaldehyde dehydrogenase | H2O + L-Lactaldehyde + NAD+ -> 2 H+ + L-Lactate + NADH | cytosol | 1.2.1.22 | k141_28_146 | -
Lacaldehyde reductase (S-propane-1,2-diol forming) | H+ + L-Lactaldehyde + NADPH -> (S)-Propane-1,2-diol + NADP+ | cytosol | - | k141_54_194 | -
D-fructose 1-phosphate phosphatase | D-Fructose 1-phosphate + H2O -> D-Fructose + Phosphate | cytosol | - | k141_28_63 or k141_4_22 | -
Beta-fructofuranosidase | H2O + Sucrose 6-phosphate -> D-Fructose + D-Glucose 6-phosphate | cytosol | 3.2.1.26 | k141_70_24 | -
Glycerol 2-phosphate phosphatase (periplasmic) | Glycerol 2-phosphate + H2O -> Glycerol + Phosphate | periplasm | 3.1.3.19 | k141_21_51 | -
A-galactosidase (melibiose) | H2O + Melibiose -> D-Galactose + D-Glucose | cytosol | 3.2.1.22 | k141_5_9 or k141_70_71 | -
Galactokinase | ATP + D-Galactose <-> ADP + Alpha-D-Galactose 1-phosphate + H+ | cytosol | 2.7.1.6 | k141_45_18 | -
UDPglucose--hexose-1-phosphate uridylyltransferase | Alpha-D-Galactose 1-phosphate + UDPglucose <-> D-Glucose 1-phosphate + UDPgalactose | cytosol | 2.7.7.12 | k141_45_17 | -
Maltodextrin phosphorylase (maltopentaose) | Maltopentaose + Phosphate <-> D-Glucose 1-phosphate + Maltotetraose | cytosol | 2.4.1.1 | k141_16_42 | -
Maltodextrin phosphorylase (maltohexaose) | Maltohexaose + Phosphate <-> D-Glucose 1-phosphate + Maltopentaose | cytosol | 2.4.1.1 | k141_16_42 | -
Maltodextrin phosphorylase (maltoheptaose) | Maltoheptaose + Phosphate <-> D-Glucose 1-phosphate + Maltohexaose | cytosol | 2.4.1.1 | k141_16_42 | -
Amylomaltase (maltohexaose) | Maltose + Maltohexaose -> D-Glucose + Maltoheptaose | cytosol | 2.4.1.25 | k141_21_53 or k141_68_6 | -
Maltodextrin glucosidase (maltoheptaose) | H2O + Maltoheptaose -> D-Glucose + Maltohexaose | cytosol | 3.2.1.20 | k141_5_3 or k141_62_24 or k141_70_71 | -
Maltodextrin glucosidase (maltohexaose) | H2O + Maltohexaose -> D-Glucose + Maltopentaose | cytosol | 3.2.1.20 | k141_5_3 or k141_62_24 or k141_70_71 | -
Amylomaltase (maltopentaose) | Maltose + Maltopentaose -> D-Glucose + Maltohexaose | cytosol | 2.4.1.25 | k141_21_53 or k141_68_6 | -
Maltodextrin glucosidase (maltopentaose) | H2O + Maltopentaose -> D-Glucose + Maltotetraose | cytosol | 3.2.1.20, 3.2.1.74 | k141_5_3 or k141_62_24 or k141_70_71 | -
Amylomaltase (maltotetraose) | Maltose + Maltotetraose -> D-Glucose + Maltopentaose | cytosol | 2.4.1.25 | k141_21_53 or k141_68_6 | -
Maltodextrin glucosidase (maltotetraose) | H2O + Maltotetraose -> D-Glucose + Maltotriose | cytosol | - | k141_5_3 or k141_62_24 or k141_70_71 | -
Amylomaltase (maltotriose) | Maltose + Maltotriose -> D-Glucose + Maltotetraose | cytosol | 2.4.1.25 | k141_21_53 or k141_68_6 | -
Maltodextrin glucosidase (maltotriose) | H2O + Maltotriose -> D-Glucose + Maltose | cytosol | 3.2.1.20 | k141_5_3 or k141_62_24 or k141_70_71 | -
Maltose trehalose isomerase | Trehalose <-> Maltose | cytosol | 5.4.99.16 | k141_5_3 | -
UDPglucose 4-epimerase | UDPglucose <-> UDPgalactose | cytosol | 5.1.3.2 | k141_14_23 or k141_34_5 | -
Galactitol-1-phosphate dehydrogenase | Galactitol 1-phosphate + NAD+ <-> H+ + NADH + D-Tagatose 6-phosphate | cytosol | 1.1.1.251 | k141_28_111 | -
3-hydroxyadipyl-CoA dehydrogenase (NAD+) | (3S)-3-Hydroxyadipyl-CoA + NAD+ <-> H+ + NADH + 3-Oxoadipyl-CoA | cytosol | 1.1.1.157, 1.1.1.35 | k141_70_70 | -
Hydroxypyruvate reductase (NADH) | H+ + Hydroxypyruvate + NADH -> (R)-Glycerate + NAD+ | cytosol | 1.1.1.26, 1.1.1.29, 1.1.1.81 | k141_40_139 or k141_40_144 or k141_70_92 | -
Hydroxypyruvate reductase (NADPH) | H+ + Hydroxypyruvate + NADPH -> (R)-Glycerate + NADP+ | cytosol | 1.1.1.79, 1.1.1.81 | k141_40_139 or k141_70_92 | -
B-galactosidase | H2O + Lactose -> D-Galactose + D-Glucose | cytosol | 3.2.1.108, 3.2.1.23 | k141_28_192 or k141_38_34 or k141_57_19 | -
B-galactosidase | H2O + Lactose -> D-Galactose + D-Glucose | periplasm | 3.2.1.108, 3.2.1.23 | k141_38_23 | -
Malate decarboxylating oxidoreductase (decarboxylating) | D-Malate + NAD+ -> CO2 + NADH + Pyruvate | cytosol | 1.1.1.83 | k141_45_10 | -
3-Methylbutanoyl-CoA:(acceptor) 2,3-oxidoreductase | FAD + Isovaleryl-CoA <-> 3-Methylbut-2-enoyl-CoA + FADH2 | cytosol | 1.3.8.4, 1.3.8.7, 1.3.99.10 | - | -
2-methylcitrate dehydratase | 2-Methylcitrate -> Cis-2-Methylaconitate + H2O | cytosol | 4.2.1.79 | - | -
2-methylisocitrate dehydratase | Cis-2-Methylaconitate + H2O <-> Methylisocitrate | cytosol | 4.2.1.99 | k141_40_46 | -
Methylmalonyl-CoA decarboxylase | H+ + (S)-Methylmalonyl-CoA -> CO2 + Propanoyl-CoA | cytosol | 4.1.1.41, 4.1.1.9 | k141_67_8 | -
Phosphate acetyltransferase | Phosphate + Propanoyl-CoA -> CoA + Propanoyl phosphate | cytosol | 2.3.1.222, 2.3.1.8 | k141_57_13 | -
Propionate kinase | ADP + Propanoyl phosphate <-> ATP + Propionate (n-C3:0) | cytosol | 2.7.2.15 | k141_57_14 | -
2-Oxobutanoate formate lyase | 2-Oxobutanoate + CoA -> Formate + Propanoyl-CoA | cytosol | 2.3.1.54 | k141_55_12 or (k141_55_12 and k141_55_13) | -
Phosphoglycolate phosphatase | 2-Phosphoglycolate + H2O -> Glycolate + Phosphate | cytosol | 3.1.3.18 | k141_21_42 or k141_28_63 | -
Phosphomannomutase | D-Mannose 1-phosphate <-> D-Mannose 6-phosphate | cytosol | 5.4.2.8 | k141_34_18 or k141_45_44 or k141_62_69 | -
Mannose 6-phosphate phosphatase | H2O + D-Mannose 6-phosphate -> D-Mannose + Phosphate | cytosol | - | k141_28_63 or k141_4_22 | -
Hexokinase (D-mannose:ATP) | ATP + D-Mannose -> ADP + H+ + D-Mannose 6-phosphate | cytosol | 2.7.1.1, 2.7.1.7 | k141_14_41 or k141_40_108 | -
Propane-1,2-diol:NADP+ 1-oxidoreductase | H+ + D-Lactaldehyde + NADPH -> (R)-Propane-1,2-diol + NADP+ | cytosol | 1.1.1 | k141_40_160 or k141_54_194 | -
Ribose 5-phosphate phosphatase | H2O + Alpha-D-Ribose 5-phosphate -> Phosphate + D-Ribose | periplasm | - | k141_21_51 | -
Ribulose-5-Phosphate Phosphatase | H2O + D-Ribulose 5-phosphate -> Phosphate + D-Ribulose | cytosol | - | k141_28_63 | -
Sucrose hydrolyzing enzyme | H2O + Sucrose -> D-Fructose + D-Glucose | cytosol | 2.4.1.10, 2.4.1.4, 2.4.1.9, 3.2.1.10, 3.2.1.20, 3.2.1.26, 3.2.1.48 | k141_5_3 or k141_70_24 | -
Trehalose-6-phosphate hydrolase | H2O + Alpha,alpha'-Trehalose 6-phosphate -> D-Glucose 6-phosphate + D-Glucose | cytosol | 3.2.1.122, 3.2.1.93 | k141_5_3 | -
Uridine hydrolase | H2O + Uridine -> D-Ribose + Uracil | cytosol | 3.2.2.3 | k141_38_40 | -
Xylose isomerase | D-Xylose <-> D-Xylulose | cytosol | 5.3.1.5 | k141_14_56 | -
Xylulokinase | ATP + D-Xylulose -> ADP + H+ + D-Xylulose 5-phosphate | cytosol | 2.7.1.17 | k141_14_61 or k141_37_26 or k141_40_159 | -
Gamma-glutamyl-gamma aminobutyric acid dehydrogenase | Gamma-glutamyl-gamma-butyraldehyde + H2O + NADP+ <-> Gamma-glutamyl-gamma aminobutyric acid + 2 H+ + NADPH | cytosol | 1.2.1.- | - | -
Gamma-glutamyl-gamma-aminobutyric acid hydrolase | Gamma-glutamyl-gamma aminobutyric acid + H2O -> 4-Aminobutanoate + L-Glutamate | cytosol | 3.5.1.94 | k141_37_23 | -
Gamma glutamyl putrescine synthase | ATP + L-Glutamate + Putrescine -> ADP + Gamma-glutamyl-putrescine + H+ + Phosphate | cytosol | 6.3.1.11 | k141_40_150 | -
Gamma glutamyl putrescine oxidase | Gamma-glutamyl-putrescine + H2O + O2 -> Gamma-glutamyl-gamma-butyraldehyde + Hydrogen peroxide + Ammonium | cytosol | - | - | -

Genes: k141_64_89, k141_45_38, k141_70_92, k141_54_56, k141_38_40, k141_64_261, k141_70_27, k141_40_105, k141_14_25, k141_54_194, k141_28_111, k141_68_1, k141_28_146, k141_21_51, k141_65_57, k141_21_53, k141_68_6, k141_14_41, k141_14_62, k141_37_24, k141_65_32, k141_64_88, k141_64_87, k141_14_51, k141_37_8, k141_40_160, k141_38_42, k141_40_10, k141_28_63, k141_4_22, k141_37_25, k141_70_24, k141_64_217, k141_40_106, k141_45_18, k141_5_9, k141_70_71, k141_37_23, k141_40_150, k141_40_159, k141_16_72, k141_37_26, k141_21_42, k141_70_70, k141_40_108, k141_14_43, k141_40_110, k141_40_139, k141_40_144, k141_28_192, k141_38_34, k141_57_19, k141_38_23, k141_45_10, k141_4_20, k141_64_69, k141_40_46, k141_5_3, k141_62_24, k141_16_42, k141_67_8, k141_55_12, k141_55_13, k141_34_18, k141_45_44, k141_62_69, k141_57_14, k141_57_13, k141_54_119, k141_14_23, k141_34_5, k141_45_17, k141_14_56, k141_14_61